Mergem of iYO844 translated to bigg (mergem v1.1.0) (felipeg210303/B.-subtilis-FBA): genome-scale metabolic model of Bacillus subtilis subsp. subtilis str. 168
File iYO844_translated.xml in the GitHub repository felipeg210303/B.-subtilis-FBA.

The model has 1250 reactions, 990 metabolites and 844 genes. Metabolites by compartment: cytosol 761, extracellular space 229.
The model file names no subsystems; reactions are grouped by the subsystem or pathway that their identifiers have in BiGG, VMH, KEGG or MetaCyc, so a group may be only a fragment of its pathway.

Subsystems (reactions, genes):
- Transport: 160, 166
- Exchange and demand reactions: 154, 0
- Amino acids and related molecules: 71, 25
- Nucleotide Salvage Pathway: 55, 31
- Alternate Carbon Metabolism: 50, 43
- Cofactor and Prosthetic Group Biosynthesis: 50, 50
- Carbohydrates and related molecules: 48, 35
- Transport, extracellular: 47, 55
- Lipids: 36, 35
- Transport, Inner Membrane: 31, 35
- Arginine and proline metabolism: 24, 31
- Purine and Pyrimidine Biosynthesis: 20, 21
- Valine, leucine, and isoleucine metabolism: 19, 17
- Glycolysis / Gluconeogenesis: 18, 24
- Cell Envelope Biosynthesis: 18, 19
- Transport, Outer Membrane Porin: 16, 0
- Fatty acid synthesis: 14, 18
- Nucleotides and nucleic acids: 14, 8
- Pentose phosphate pathway: 12, 9
- Tyrosine, Tryptophan, and Phenylalanine Metabolism: 12, 15
- Methionine Metabolism: 12, 10
- Histidine metabolism: 12, 11
- Coenzymes and prosthetic groups: 11, 10
- Membrane Lipid Metabolism: 10, 5
- Cell wall: 10, 19
- Exchange/demand reaction: 9, 0
- Nucleotide Metabolism: 9, 9
- Membrane bioenergetics: 9, 24
- Citric Acid Cycle: 8, 14
- Fatty Acid Degradation: 8, 10
- Alanine and Aspartate Metabolism: 8, 10
- Transport, chloroplast: 7, 2
- Transport, Mitochondrial: 7, 2
- Valine, leucine and isoleucine degradation: 7, 9
- Folate Metabolism: 7, 8
- Threonine and Lysine Metabolism: 7, 9
- Glycine and Serine Metabolism: 7, 8
- Purine metabolism: 6, 5
- Cysteine Metabolism: 6, 6
- Inorganic Ion Transport and Metabolism: 5, 4
- Pyruvate metabolism: 5, 7
- Cofactor and Prosthetic Group Metabolism: 5, 6
- Glycine, serine and threonine metabolism: 5, 5
- Glyoxylate and dicarboxylate metabolism: 5, 6
- Transport, Nuclear: 4, 0
- Transport, Lysosomal: 4, 9
- Transport, Outer Membrane: 4, 0
- Other function: 4, 6
- Fructose and mannose metabolism: 4, 5
- Purine catabolism: 4, 7
- Amino Acid Metabolism: 4, 4
- Butanoate metabolism: 4, 4
- Pyrimidine metabolism: 4, 4
- Glycerophospholipid metabolism: 4, 3
- Fatty acid oxidation: 4, 7
- Starch and sucrose metabolism: 4, 3
- NAD Biosynthesis: 4, 5
- Nucleotides: 4, 6
- Transport, Endoplasmic Reticular: 3, 0
- Phosphate and sulfur: 3, 1
- Sulfur metabolism: 3, 5
- Carbohydrate Metabolism: 3, 3
- Riboflavin metabolism: 3, 2
- Propanoate metabolism: 3, 4
- Secondary transporters: 3, 2
- Porphyrin and chlorophyll metabolism: 3, 5
- Nitrogen metabolism: 3, 2
- Terpenoid backbone biosynthesis: 3, 2
- Aminosugar metabolism: 3, 4
- Anaplerotic Reactions: 3, 3
- D-Alanine metabolism: 2, 1
- Transport, Peroxisomal: 2, 0
- Transport, mitochondria: 2, 1
- Ubiquinone and other terpenoid-quinone biosynthesis: 2, 2
- Intracellular source/sink: 2, 0
- Lipid Metabolism: 2, 3
- Phenylalanine, tyrosine and tryptophan biosynthesis: 2, 3
- Urea cycle/amino group metabolism: 2, 2
- Purine metabolism (De novo): 2, 3
- Glycerolipid metabolism: 2, 5
- Glycine, serine and threonine metabolism;Lysine biosynthesis: 2, 2
- ROS Detoxification: 2, 4
- Biosynthesis of steroids: 2, 2
- Teichoic acid biosynthesis: 2, 3
- Glutamate metabolism: 2, 3
- Galactose metabolism: 2, 2
- Central Metabolism: 2, 3
- NAD Metabolism: 2, 3
- Pantothenate and CoA biosynthesis: 2, 2
- Glycolysis/Gluconeogenesis/Entner-Doudoroff pathway: 2, 2
- Oxidative Phosphorylation: 2, 7
- Transport, eyespot: 1, 0
- Transport, cytosol: 1, 0
- gamma-butyrobetaine degradation I: 1, 0
- C4 photosynthetic carbon assimilation cycle, NADP-ME type: 1, 0
- chitin derivatives degradation: 1, 0
- glycerol degradation I: 1, 0
- Transport, Golgi Apparatus: 1, 0
- 2PG transport: 1, 0
- 3PG transport: 1, 0
- Intracellular demand: 1, 0
- Methane metabolism: 1, 4
- Heme Biosynthesis: 1, 1
- Murein Biosynthesis: 1, 0
- Vitamins & Cofactor Biosynthesis: 1, 1
- Alternate Carbon, Butanediol Metabolism: 1, 7
- Peptidoglycan biosynthesis: 1, 5
- Biomass and maintenance functions: 1, 0
- ATP-driven transport: 1, 3
- Murein Recycling: 1, 1
- Amino acid metabolism: Lysine biosynthesis: 1, 1
- Cofactor biosynthesis: Biotin biosynthesis: 1, 1
- Biosynthesis of steroids: Terpenoid backbone synthesis: 1, 0
- Folate biosynthesis: 1, 1
- DGLU transport: 1, 0
- Putative Transporters: 1, 1
- Glutamate metabolism;Nitrogen metabolism;Arginine and proline metabolism: 1, 2
- Glyoxylate Metabolism: 1, 1
- ICIT transport: 1, 1
- Glutathione metabolism: 1, 1
- Raffinose Metabolism: 1, 1
- Methionine and cysteine metabolism: 1, 1
- Channel-type facilitator: 1, 6
- Transport, Vacuolar: 1, 4
- tRNA charging: 1, 1
- Methylglyoxal Metabolism: 1, 1
- 1 2 Propanediol Catabolism: 1, 1
- Inositol Metabolism: 1, 1
- TCA cycle;Carbon fixation;CO2 fixation: 1, 1
- Amino acid metabolism: Proline and Arginine metabolism: 1, 1
- Quinone Biosynthesis: 1, 0
- CoA Catabolism: 1, 1
- Pentose and glucuronate interconversions: 1, 1
- Vitamins and Cofactor Biosynthesis: 1, 1
- COA SYNTHESIS: 1, 1
- Cysteine metabolism;Sulfur metabolism: 1, 1
- Amino acid metabolism: Glycine, Serine and Threonine metabolism: 1, 1
- Tetrahydrobiopterin: 1, 1
- Methionine metabolism;Urea cycle and metabolism of amino groups: 1, 1
- Biosynthesis of steroids: Ubiquinone/Terpenoid-quinone biosynthesis: 1, 1
- Photorespiration/Glyoxylate Degredation: 1, 2
- Cell Wall/Membrane/Envelope Metabolism: 1, 1
- Tyrosine metabolism: 1, 2
- UREA CYCLE: 1, 3
- Redox Metabolism: 1, 3
- Ascorbate and aldarate metabolism: 1, 3
- Lysine degradation: 1, 3
- Fatty acid biosynthesis: 1, 4
- Fatty acid activation: 1, 4
- Fatty acid elongation: 1, 8
- TCA cycle: 1, 1
- Glycine, serine, alanine, and threonine metabolism: 1, 1
- Reactions with no subsystem: 1, 0

Biomass reaction B subtilis biomass  demand: 0.000367 10-Formyltetrahydrofolate + 0.266902 L-Alanine + 0.00467 AMP + 0.193021 L-Arginine + 0.147987 L-Asparagine + 0.148014 L-Aspartate + 105.053 ATP + 0.003205 Calcium + 5e-06 Cardiolipin B subtilis + 0.000251 CDP + 0.001042 CMP + 0.038902 CTP + 0.05699 L-Cysteine + 0.00011 Diglucosyl 1 2 diacylglycerol + 0.022982 DATP + 0.01738 DCTP + 0.017398 DGTP + 0.022899 DTTP + 0.00345 Iron (Fe3+) + 0.00018 GDP + 0.260335 L-Glutamine + 0.260378 L-Glutamate + 0.408288 Glycine + 0.000503 GMP + 0.003624 Glycerol teichoic acid n45 unlinked unsubstituted + 0.002347 Glycerol teichoic acid n45 unlinked D ala substituted + 0.001819 Glycerol teichoic acid n45 unlinked glucose substituted + 0.062667 GTP + 105 H2O + 0.081739 L-Histidine + 0.269905 L-Isoleucine + 0.706312 Potassium + 0.346445 L-Leucine + 7e-06 Lipoteichoic acid n24 linked glucose substituted + 6e-06 Lipoteichoic acid n24 linked N acetyl D glucosamine + 1.8e-05 Lipoteichoic acid n24 linked D alanine substituted + 1.5e-05 Lipoteichoic acid n24 linked unsubstituted + 0.323093 L-Lysine + 2.2e-05 Lysylphophatidylglycerol + 8.6e-05 Monoglucosyl 1 2 diacylglycerol + 0.113326 L-Methionine + 0.101714 Magnesium + 0.000266 Menaquinol 7 + 0.016164 Nicotinamide adenine dinucleotide + 0.000934 Nicotinamide adenine dinucleotide phosphate + 0.000216 Nicotinamide adenine dinucleotide phosphate - reduced + 0.101817 Peptidoglycan subunit of Bacillus subtilis + 0.000176 Phosphatidylglycerol B subtils + 0.175939 L-Phenylalanine + 0.000918 Diphosphate + 0.160642 L-Proline + 0.00056 Phosphatidylethanolamine B subtilis + 0.216213 L-Serine + 6.6e-05 Triglucosyl 1 2 diacylglycerol + 0.003112 Minor teichoic acid acetylgalactosamine glucose phosphate n30 + 0.186317 L-Threonine + 0.054336 L-Tryptophan + 0.110824 L-Tyrosine + 0.041501 UTP + 0.306734 L-Valine => 104.997 ADP + 105 H+ + 104.986 Phosphate